Organism: Bos taurus
Category: Metabolite Pathway / Metabolic
Propagated by homology from SMP0017600

Description
A triglyceride (TG, triacylglycerol, TAG, or triacylglyceride) is an ester derived from glycerol and three fatty acids. Triglycerides are the main constituents of body fat in humans and other animals, as well as vegetable fat. They are also present in the blood to enable the bidirectional transference of adipose fat and blood glucose from the liver, and are a major component of human skin oils. (Wikipedia) De novo biosynthesis of triglycerides is also known as the phosphatidic acid pathway, and it is mainly associated with the liver and adipose tissue. All membrane-localized enzymes are coloured dark green in the image. First, dihydroxyacetone phosphate (or glycerone phosphate) from glycolysis is used by the cytosolic enzyme glycerol-3-phosphate dehydrogenase [NAD(+)] to synthesize sn-glycerol 3-phosphate. Second, the mitochondrial outer membrane enzyme glycerol-3-phosphate acyltransferase esterifies an acyl-group to the sn-1 position of sn-glycerol 3-phosphate to form 1-acyl-sn-glycerol 3-phosphate (lysophosphatidic acid or LPA). The next three steps are localized to the endoplasmic reticulum membrane. The enzyme 1-acyl-sn-glycerol-3-phosphate acyltransferase converts LPA into phosphatidic acid (1,2-diacyl-sn-glycerol 3-phosphate) by esterifying an acyl-group to the sn-2 position of the glycerol backbone. Next, magnesium-dependent phosphatidate phosphatase catalyzes the conversion of phosphatidic acid into diacylglycerol. Last, the enzyme diacylglycerol O-acyltransferase synthesizes triacylglycerol from diacylglycerol and a fatty acyl-CoA.

Reactions among these elements
1. Dihydroxyacetone phosphate + NADH => Glycerol 3-phosphate + NAD; catalyst: Glycerol-3-phosphate dehydrogenase [NAD(+)], cytoplasmic (GPD1)
2. Pentadecanoyl-CoA + Glycerol 3-phosphate => Coenzyme A + LysoPA(15:0/0:0); catalyst: Glycerol-3-phosphate acyltransferase (GNPAT), glycerol-3-phosphate acyltransferase
3. LysoPA(15:0/0:0) + Docosahexaenoyl-CoA => Coenzyme A + PA(15:0/22:6(4Z,7Z,10Z,13Z,16Z,19Z)); catalyst: 1-Acyl-sn-glycerol-3-phosphate acyltransferase (AGPAT1)
4. PA(15:0/22:6(4Z,7Z,10Z,13Z,16Z,19Z)) + Water => DG(15:0/22:6(4Z,7Z,10Z,13Z,16Z,19Z)/0:0) + Phosphate; catalyst: Phosphatidate phosphatase
5. DG(15:0/22:6(4Z,7Z,10Z,13Z,16Z,19Z)/0:0) + Erucoyl-CoA => TG(15:0/22:6(4Z,7Z,10Z,13Z,16Z,19Z)/22:1(13Z)) + Coenzyme A; catalyst: Diacylglycerol O-acyltransferase

Proteins
Glycerol-3-phosphate dehydrogenase [NAD(+)], cytoplasmic (GPD1, Q5EA88)

Metabolites
Coenzyme A; DG(15:0/22:6(4Z,7Z,10Z,13Z,16Z,19Z)/0:0); Dihydroxyacetone phosphate; Docosahexaenoyl-CoA; Erucoyl-CoA; Glycerol 3-phosphate; Hydrogen Ion; LysoPA(15:0/0:0); NAD; NADH; PA(15:0/22:6(4Z,7Z,10Z,13Z,16Z,19Z)); Pentadecanoyl-CoA; Phosphate; TG(15:0/22:6(4Z,7Z,10Z,13Z,16Z,19Z)/22:1(13Z)); Water

References
PMID 16305752, PMID 16276094, PMID 11860120, PMID 19393038, PMID 11827942, PMID 12077321

Pathway: De Novo Triacylglycerol Biosynthesis TG(15:0/22:6(4Z,7Z,10Z,13Z,16Z,19Z)/22:1(13Z)) (SMP0151779, PW153448)